One subsystem of blankName (saracardoso/Metabolic_Models), a genome-scale metabolic model of Homo sapiens: 38 reactions and 31 genes.

- H2O + 2 NAD+ + UDP-glucose -> 3 H+ + 2 NADH + UDP-glucuronate in the cytosol. MAR04122 (EC 1.1.1.22), encoded by UGDH. PMID 9737970, 9850599.
- H2O + trehalose -> 2 glucose in the extracellular. MAR04837 (EC 3.2.1.28), encoded by TREH or PGGHG. PMID 5125320, 8222277, 8773341, 9427547. Closed in the default model.
- UDP-glucose -> H+ + UDP + glycogen in the cytosol. MAR09727 (EC 2.4.1.11), encoded by GYS1 or GYS2 or PPP1R3C or PPP1R3B. Closed in the default model.
- H2O + maltodecaose -> fructose + maltononaose in the cytosol. MAR08568 (EC 3.2.1.1), encoded by LYZL1 or AMY1B or AMY1C or AMY1A or AMY2B or AMY2A. Closed in the default model.
- 2 H2O + maltononaose -> 2 fructose + maltoheptaose in the cytosol. MAR08570 (EC 3.2.1.1), encoded by LYZL1 or AMY1B or AMY1C or AMY1A or AMY2B or AMY2A. Closed in the default model.
- H2O + maltoheptaose -> fructose + maltohexaose in the cytosol. MAR08572 (EC 3.2.1.1), encoded by LYZL1 or AMY1B or AMY1C or AMY1A or AMY2B or AMY2A. Closed in the default model.
- H2O + maltohexaose -> fructose + maltopentaose in the cytosol. MAR08574 (EC 3.2.1.1), encoded by LYZL1 or AMY1B or AMY1C or AMY1A or AMY2B or AMY2A. Closed in the default model.
- H2O + maltopentaose -> fructose + maltotetraose in the cytosol. MAR08576 (EC 3.2.1.1), encoded by LYZL1 or AMY1B or AMY1C or AMY1A or AMY2B or AMY2A. Closed in the default model.
- H2O + maltotetraose -> fructose + maltotriose in the cytosol. MAR08578 (EC 3.2.1.1), encoded by LYZL1 or AMY1B or AMY1C or AMY1A or AMY2B or AMY2A.
- H2O + maltotriose -> glucose + maltose in the cytosol. MAR08591 (EC 3.2.1.20), encoded by GANC or MGAM. Closed in the default model.
- H2O + maltose -> 2 fructose in the cytosol. MAR08582 (EC 3.2.1.1), encoded by LYZL1 or AMY1B or AMY1C or AMY1A or AMY2B or AMY2A. Closed in the default model.
- H2O + maltose -> 2 glucose in the cytosol. MAR08587 (EC 3.2.1.20), encoded by GANC or MGAM. Closed in the default model.
- H2O + maltotriose -> fructose + maltose in the cytosol. MAR08580 (EC 3.2.1.1), encoded by LYZL1 or AMY1B or AMY1C or AMY1A or AMY2B or AMY2A. Closed in the default model.
- H2O + maltodecaose -> glucose + maltononaose in the extracellular. MAR08569 (EC 3.2.1.1), encoded by LYZL1 or AMY1B or AMY1C or AMY1A or AMY2B or AMY2A. Closed in the default model.
- 2 H2O + maltononaose -> 2 glucose + maltoheptaose in the extracellular. MAR08571 (EC 3.2.1.1), encoded by LYZL1 or AMY1B or AMY1C or AMY1A or AMY2B or AMY2A. Closed in the default model.
- H2O + maltoheptaose -> glucose + maltohexaose in the extracellular. MAR08573 (EC 3.2.1.1), encoded by LYZL1 or AMY1B or AMY1C or AMY1A or AMY2B or AMY2A. Closed in the default model.
- H2O + maltohexaose -> glucose + maltopentaose in the extracellular. MAR08575 (EC 3.2.1.1), encoded by LYZL1 or AMY1B or AMY1C or AMY1A or AMY2B or AMY2A. Closed in the default model.
- H2O + maltopentaose -> glucose + maltotetraose in the extracellular. MAR08577 (EC 3.2.1.1), encoded by LYZL1 or AMY1B or AMY1C or AMY1A or AMY2B or AMY2A. Closed in the default model.
- H2O + maltotetraose -> glucose + maltotriose in the extracellular. MAR08579 (EC 3.2.1.1), encoded by LYZL1 or AMY1B or AMY1C or AMY1A or AMY2B or AMY2A. Closed in the default model.
- H2O + maltotriose -> glucose + maltose in the extracellular. MAR08581 (EC 3.2.1.1), encoded by LYZL1 or AMY1B or AMY1C or AMY1A or AMY2B or AMY2A. Closed in the default model.
- H2O + maltose -> 2 glucose in the extracellular. MAR03989 (EC 3.2.1.20), encoded by CAPN3 or GAA or GANC or MGAM. PMID 1885588, 2141837, 3128290, 6362728, 7358666.
- H2O + maltotriose -> glucose + maltose in the lysosome. MAR08592 (EC 3.2.1.20), encoded by GAA.
- H2O + maltose -> 2 glucose in the lysosome. MAR08589 (EC 3.2.1.20), encoded by GAA.
- 8 H2O + starch structure 1 -> 8 glucose + starch structure 2 in the extracellular. MAR08583 (EC 3.2.1.3), encoded by MGAM. Closed in the default model.
- H2O + starch structure 2 -> glucose + maltose in the extracellular. MAR08584 (EC 3.2.1.10), encoded by SI. Closed in the default model.
- 8 H2O + glycogenin G4G7 -> 8 glucose + Glycogen, Structure 4 (Glycogenin-1,6-{2[1,4-Glc], [1,4-Glc]}) in the extracellular. Alpha-Amylase, Extracellular (Glygn2 -> Glygn4) (EC 3.2.1.1), encoded by (SLC7A9 and SLC3A1) or SLC3A2 or AMY1B or AMY1C or AMY1A or AMY2B or AMY2A. Closed in the default model.
- H2O + Glycogen, Structure 4 (Glycogenin-1,6-{2[1,4-Glc], [1,4-Glc]}) -> glucose + Glycogen, Structure 5 (Glycogenin-2[1,4-Glc]) in the extracellular. Oligo-1, 6-Glucosidase (Glygn4 -> Glygn5), Extracellular (EC 3.2.1.10), encoded by SI. Closed in the default model.
- H2O + trehalose -> 2 glucose in the cytosol. Alpha, Alpha-Trehalase (EC 3.2.1.28), encoded by TREH or PGGHG. Closed in the default model.
- H2O + UDP-glucose -> 2 H+ + UMP + glucose-1-phosphate in the extracellular. UDPglucose Pyrophosphohydrolase (EC 3.6.1.45), encoded by ENPP3 or ENPP1. PMID 11579996, 11946484, 12429023, 12846830, 1315502, 2822037, 2848456, 3001038, 4403504, 7532398, 7860751, 8001561.
- glycogenin + 8 UDP-glucose -> glycogenin G8 + 8 H+ + 8 UDP in the cytosol. MAR05395 (EC 2.4.1.186), encoded by GYG2 or GYG1. PMID 12133002, 4475632, 5810070.
- glycogenin G8 + 3 UDP-glucose -> glycogenin G11 + 3 H+ + 3 UDP in the cytosol. MAR05396 (EC 2.4.1.11), encoded by GYG2 or GYS1 or GYS2 or GYG1. PMID 12133002, 4475632, 5810070.
- glycogenin G11 -> glycogenin G4G7 in the cytosol. MAR05397 (EC 2.4.1.18), encoded by GBE1. PMID 12133002, 4475632, 5810070.
- glycogenin G4G7 + 3 Pi -> 3 glucose-1-phosphate + glycogenin G4G4 in the cytosol. MAR05398 (EC 2.4.1.1), encoded by PYGM or PYGL or PYGB. PMID 12133002, 4475632, 5810070.
- 1,3-bisphospho-D-glycerate + glucose-1-phosphate -> 3-phospho-D-glycerate + glucose-1,6-bisphosphate in the cytosol. MAR08585 (EC 2.7.1.106), encoded by PGM2L1.
- glycogenin G4G4 -> glycogenin G7G1 in the cytosol. MAR05399 (EC 2.4.1.25), encoded by AGL. PMID 12133002, 4475632, 5810070.
- glycogenin G7G1 + H2O -> glucose + glycogenin G7 in the cytosol. MAR05400 (EC 3.2.1.33), encoded by AGL. PMID 12133002, 4475632, 5810070.
- glycogenin G7 + 7 Pi -> 7 glucose-1-phosphate + glycogenin in the cytosol. MAR05401 (EC 2.4.1.1), encoded by PYGM or PYGL or PYGB. PMID 12133002, 4475632, 5810070.
- glycogenin G4G4 + H2O -> glucose + glycogenin G7 in the cytosol. Glycogen Debranching Enzyme (EC 3.2.1.33), encoded by AGL. PMID 1374391.

Genes: CAPN3, GAA, GANC, MGAM, UGDH, TREH, PGGHG, GYG2, GYG1, GYS1, GYS2, PPP1R3C, PPP1R3B, GBE1, PYGM, PYGL, PYGB, AGL, LYZL1, AMY1B, AMY1C, AMY1A, AMY2B, AMY2A, SI, PGM2L1, SLC7A9, SLC3A1, SLC3A2, ENPP3, ENPP1

Subsystem: Starch and sucrose metabolism